Cardiolipin Biosynthesis CL(a-13:0/i-16:0/i-18:0/i-16:0) (SMP0046770, PW047676)

Organism: Homo sapiens
Category: Disease

Description
Cardiolipin (CL) is an important component of the inner mitochondrial membrane where it constitutes about 20% of the total lipid composition. It is essential for the optimal function of numerous enzymes that are involved in mitochondrial energy metabolism. (Wikipedia) Cardiolipin biosynthesis occurs mainly in the mitochondria, but there also exists an alternative synthesis route for CDP-diacylglycerol that takes place in the endoplasmic reticulum. This second route may supplement this pathway. All membrane-localized enzymes are coloured dark green in the image. First, dihydroxyacetone phosphate (or glycerone phosphate) from glycolysis is used by the cytosolic enzyme glycerol-3-phosphate dehydrogenase [NAD(+)] to synthesize sn-glycerol 3-phosphate. Second, the mitochondrial outer membrane enzyme glycerol-3-phosphate acyltransferase esterifies an acyl-group to the sn-1 position of sn-glycerol 3-phosphate to form 1-acyl-sn-glycerol 3-phosphate (lysophosphatidic acid or LPA). Third, the enzyme 1-acyl-sn-glycerol-3-phosphate acyltransferase converts LPA into phosphatidic acid (PA or 1,2-diacyl-sn-glycerol 3-phosphate) by esterifying an acyl-group to the sn-2 position of the glycerol backbone. PA is then transferred to the inner mitochondrial membrane to continue cardiolipin synthesis. Fourth, magnesium-dependent phosphatidate cytidylyltransferase catalyzes the conversion of PA into CDP-diacylglycerol. Fifth, CDP-diacylglycerol--glycerol-3-phosphate 3-phosphatidyltransferase synthesizes phosphatidylglycerophosphate (PGP). Sixth, phosphatidylglycerophosphatase and protein-tyrosine phosphatase dephosphorylates PGP to form phosphatidylglycerol (PG). Last, cardiolipin synthase catalyzes the synthesis of cardiolipin by transferring a phosphatidyl group from a second CDP-diacylglycerol to PG. It requires a divalent metal cation cofactor. Newly synthesized cardiolipins undergo remodeling, a process carried out by the enzyme tafazzin. A mutated tafazzin gene disrupts this post-synthetic remodeling and causes Barth syndrome (BTHS), an X-linked human disease (PMID: 16973164). BTHS patients seem to lack acyl specificity and consequently, many potential cardiolipin species can exist (PMID: 16226238).

Reactions
1. NADH + Dihydroxyacetone phosphate + Hydrogen Ion => NAD + Glycerol 3-phosphate; catalysed by Glycerol-3-phosphate dehydrogenase [NAD(+)], cytoplasmic (GPD1)
2. Anteisotridecanoyl-CoA + Glycerol 3-phosphate => Coenzyme A + LPA(a-13:0/0:0); catalysed by Glycerol-3-phosphate acyltransferase 1, mitochondrial (GPAM)
3. Isohexadecanoyl-CoA + LPA(a-13:0/0:0) => Coenzyme A + PA(a-13:0/i-16:0); catalysed by 1-acyl-sn-glycerol-3-phosphate acyltransferase epsilon (AGPAT5)
4. Cytidine triphosphate + PA(a-13:0/i-16:0) => CDP-DG(a-13:0/i-16:0) + Pyrophosphate; catalysed by Phosphatidate cytidylyltransferase 2 (CDS2); EC 2.7.7.41
5. CDP-DG(a-13:0/i-16:0) + Glycerol 3-phosphate => Cytidine monophosphate + PGP(a-13:0/i-16:0); catalysed by CDP-diacylglycerol--glycerol-3-phosphate 3-phosphatidyltransferase, mitochondrial (PGS1); EC 2.7.8.5
6. Water + PGP(a-13:0/i-16:0) => Phosphate + PG(a-13:0/i-16:0); catalysed by Phosphatidylglycerophosphatase and protein-tyrosine phosphatase 1 (PTPMT1)
7. CDP-DG(i-18:0/i-16:0) + PG(a-13:0/i-16:0) => Cytidine monophosphate + CL(a-13:0/i-16:0/i-18:0/i-16:0); catalysed by Cardiolipin synthase (CRLS1)

Linked pathways
Glycolysis via Dihydroxyacetone phosphate

Proteins
Phosphatidate cytidylyltransferase 2 (CDS2, O95674); Cardiolipin synthase (CRLS1, Q9UJA2); CDP-diacylglycerol--glycerol-3-phosphate 3-phosphatidyltransferase, mitochondrial (PGS1, Q32NB8); Glycerol-3-phosphate acyltransferase 1, mitochondrial (GPAM, Q9HCL2); Glycerol-3-phosphate dehydrogenase [NAD(+)], cytoplasmic (GPD1, P21695); Phosphatidylglycerophosphatase and protein-tyrosine phosphatase 1 (PTPMT1, Q8WUK0); 1-acyl-sn-glycerol-3-phosphate acyltransferase epsilon (AGPAT5, Q9NUQ2)

Metabolites
Anteisotridecanoyl-CoA; CDP-DG(a-13:0/i-16:0); CDP-DG(i-18:0/i-16:0); CL(a-13:0/i-16:0/i-18:0/i-16:0); Coenzyme A; Cytidine monophosphate; Cytidine triphosphate; Dihydroxyacetone phosphate; Glycerol 3-phosphate; Hydrogen Ion; Isohexadecanoyl-CoA; LPA(a-13:0/0:0); NAD; NADH; PA(a-13:0/i-16:0); PG(a-13:0/i-16:0); PGP(a-13:0/i-16:0); Phosphate; Pyrophosphate; Water

References
PMID 16678169, PMID 21173190, PMID 22409430, PMID 18238778, PMID 16460752, PMID 24549054, PMID 7772607, PMID 14702039, PMID 17974005